Cardiolipin Biosynthesis CL(20:4(5Z,8Z,11Z,14Z)/18:1(9Z)/22:5(7Z,10Z,13Z,16Z,19Z)/18:1(11Z)) (SMP0095139, PW096160)

Organism: Rattus norvegicus
Category: Metabolic

Description:
Cardiolipin (CL) is an important component of the inner mitochondrial membrane where it constitutes about 20% of the total lipid composition. It is essential for the optimal function of numerous enzymes that are involved in mitochondrial energy metabolism (Wikipedia). Cardiolipin biosynthesis occurs mainly in the mitochondria, but there also exists an alternative synthesis route for CDP-diacylglycerol that takes place in the endoplasmic reticulum. This second route may supplement this pathway. All membrane-localized enzymes are coloured dark green in the image. First, dihydroxyacetone phosphate (or glycerone phosphate) from glycolysis is used by the cytosolic enzyme glycerol-3-phosphate dehydrogenase [NAD(+)] to synthesize sn-glycerol 3-phosphate. Second, the mitochondrial outer membrane enzyme glycerol-3-phosphate acyltransferase esterifies an acyl-group to the sn-1 position of sn-glycerol 3-phosphate to form 1-acyl-sn-glycerol 3-phosphate (lysophosphatidic acid or LPA). Third, the enzyme 1-acyl-sn-glycerol-3-phosphate acyltransferase converts LPA into phosphatidic acid (PA or 1,2-diacyl-sn-glycerol 3-phosphate) by esterifying an acyl-group to the sn-2 position of the glycerol backbone. PA is then transferred to the inner mitochondrial membrane to continue cardiolipin synthesis. Fourth, magnesium-dependent phosphatidate cytidylyltransferase catalyzes the conversion of PA into CDP-diacylglycerol. Fifth, CDP-diacylglycerol--glycerol-3-phosphate 3-phosphatidyltransferase synthesizes phosphatidylglycerophosphate (PGP). Sixth, phosphatidylglycerophosphatase and protein-tyrosine phosphatase dephosphorylates PGP to form phosphatidylglycerol (PG). Last, cardiolipin synthase catalyzes the synthesis of cardiolipin by transferring a phosphatidyl group from a second CDP-diacylglycerol to PG. It requires a divalent metal cation cofactor.

Proteins:
Phosphatidate cytidylyltransferase (Cds2, G3V8W2); Phosphatidylglycerophosphatase and protein-tyrosine phosphatase 1 (Ptpmt1, G3V7B6); CDP-diacylglycerol--glycerol-3-phosphate 3-phosphatidyltransferase (Pgs1, D4A5W8); Cardiolipin synthase (CMP-forming) (Crls1, Q5U2V5); Glycerol-3-phosphate dehydrogenase [NAD(+)] (Gpd1l, D3ZAP9); Glycerol-3-phosphate acyltransferase 2, mitochondrial (Gpat2, D3ZI76); 1-acylglycerol-3-phosphate O-acyltransferase 1

Metabolites:
Arachidonyl-CoA; CDP-DG(20:4(5Z,8Z,11Z,14Z)/18:1(9Z)); CDP-DG(22:5(7Z,10Z,13Z,16Z,19Z)/18:1(11Z)); CL(20:4(5Z,8Z,11Z,14Z)/18:1(9Z)/22:5(7Z,10Z,13Z,16Z,19Z)/18:1(11Z)); Coenzyme A; Cytidine monophosphate; Cytidine triphosphate; Dihydroxyacetone phosphate; Glycerol 3-phosphate; Hydrogen Ion; LPA(20:4(5Z,8Z,11Z,14Z)/0:0); NAD; NADH; Oleoyl-CoA; PA(20:4(5Z,8Z,11Z,14Z)/18:1(9Z)); PG(20:4(5Z,8Z,11Z,14Z)/18:1(9Z)); PGP(20:4(5Z,8Z,11Z,14Z)/18:1(9Z)); Phosphate; Pyrophosphate; Water

Reactions and transport:
1. NADH + Dihydroxyacetone phosphate + Hydrogen Ion => NAD + Glycerol 3-phosphate; enzyme: Glycerol-3-phosphate dehydrogenase [NAD(+)], cytoplasmic (Gpd1l)
2. Arachidonyl-CoA + Glycerol 3-phosphate => Coenzyme A + LPA(20:4(5Z,8Z,11Z,14Z)/0:0); enzyme: Glycerol-3-phosphate acyltransferase 2, mitochondrial (Gpat2)
3. LPA(20:4(5Z,8Z,11Z,14Z)/0:0) + Oleoyl-CoA => Coenzyme A + PA(20:4(5Z,8Z,11Z,14Z)/18:1(9Z)); enzyme: 1-acylglycerol-3-phosphate O-acyltransferase 1
4. Transport: PA(20:4(5Z,8Z,11Z,14Z)/18:1(9Z)) [Mitochondrial Outer Membrane] => PA(20:4(5Z,8Z,11Z,14Z)/18:1(9Z)) [Mitochondrial Inner Membrane]
5. PA(20:4(5Z,8Z,11Z,14Z)/18:1(9Z)) + Cytidine triphosphate => CDP-DG(20:4(5Z,8Z,11Z,14Z)/18:1(9Z)) + Pyrophosphate; enzyme: Phosphatidate cytidylyltransferase (Cds2); EC 2.7.7.41
6. CDP-DG(20:4(5Z,8Z,11Z,14Z)/18:1(9Z)) + Glycerol 3-phosphate => Cytidine monophosphate + PGP(20:4(5Z,8Z,11Z,14Z)/18:1(9Z)); enzyme: CDP-diacylglycerol--glycerol-3-phosphate 3-phosphatidyltransferase (Pgs1); EC 2.7.8.5
7. Water + PGP(20:4(5Z,8Z,11Z,14Z)/18:1(9Z)) => Phosphate + PG(20:4(5Z,8Z,11Z,14Z)/18:1(9Z)); enzyme: Phosphatidylglycerophosphatase and protein-tyrosine phosphatase 1 (Ptpmt1)
8. CDP-DG(22:5(7Z,10Z,13Z,16Z,19Z)/18:1(11Z)) + PG(20:4(5Z,8Z,11Z,14Z)/18:1(9Z)) => Cytidine monophosphate + CL(20:4(5Z,8Z,11Z,14Z)/18:1(9Z)/22:5(7Z,10Z,13Z,16Z,19Z)/18:1(11Z)); enzyme: Cardiolipin synthase (CMP-forming) (Crls1)

Linked pathways:
Glycolysis via Dihydroxyacetone phosphate